Valine, leucine and isoleucine degradation in Pseudescherichia vulneris
Subsystem of 566.7 (emmamglass/ProbioticsAndWomensHealth), a genome-scale metabolic model of Pseudescherichia vulneris. It holds 15 reactions and 10 genes.
The model file names no subsystems; reactions are grouped by the subsystem or pathway that their identifiers have in BiGG, VMH, KEGG or MetaCyc, so a group may be only a fragment of its pathway.
Identifiers like lef:LJPFL01_4065 are KEGG genes, often of other species, which seem to stand in for this genome's matching genes.

1. (2S,3S)-3-hydroxy-2-methylbutanoyl-CoA:NAD+ oxidoreductase, EC 1.1.1.178, 1.1.1.35
   2-methyl-3-hydroxy-butyryl-CoA + NAD ⇌ 2-Methylacetoacetyl-CoA + NADH + H+  (cytosol)
   Genes: lef:LJPFL01_4065 or kin:AB182_06685

2. Acetyl-Coa C-Acyltransferase, EC 2.3.1.16, 2.3.1.9
   CoA + 2-Methylacetoacetyl-CoA ⇌ Acetyl-CoA + Propionyl-CoA  (cytosol)
   Genes: sbg:SBG_3513 or enf:AKI40_1514

3. (S)-3-Hydroxyisobutyryl-CoA hydro-lyase, EC 4.2.1.17
   Methacrylyl-CoA + H2O ⇌ (S)-3-Hydroxyisobutyryl-CoA  (cytosol)
   Genes: lef:LJPFL01_4065 or kin:AB182_06685 or dex:HWD60_13890

4. 3-Hydroxy-2-methylpropanoate:NAD+ oxidoreductase, EC 1.1.1.31, 1.1.1.35
   (2R)-3-hydroxy-2-methylpropanoate + NAD ⇌ (2S)-2-methyl-3-oxopropanoate + NADH + H+  (cytosol)
   Genes: lef:LJPFL01_4065 or kin:AB182_06685 or now:GBF35_33965

5. Unsaturated Acyl-Coa Hydratase, EC 4.2.1.17
   2-methyl-3-hydroxy-butyryl-CoA ⇌ Tiglyl-CoA + H2O  (cytosol)
   Genes: lef:LJPFL01_4065 or kin:AB182_06685 or dex:HWD60_13890

6. Isovaleryl-Coa Dehydrogenase, EC 1.3.8.4, 1.3.99.10, 1.3.99.3
   Isovaleryl-CoA + FAD ⇌ FADH2 + Dimethylacryloyl-CoA  (cytosol)
   Genes: psey:GU243_03785

7. Enoyl-Coa Hydratase, 3-Hydroxyisovaleryl-Coa Forming, EC 4.2.1.17
   Dimethylacryloyl-CoA + H2O ⇌ 3-Hydroxyisovaleryl-CoA  (cytosol)
   Genes: lef:LJPFL01_4065 or kin:AB182_06685 or dex:HWD60_13890

8. (S)-Methylmalonate semialdehyde:NAD+ oxidoreductase, EC 1.2.1.3
   3-Oxo-2-methylpropanoate + H2O + NAD ⇌ Methylmalonate + NADH + 2 H+  (cytosol)
   Genes: sld:T261_0279

9. Valine Transaminase, EC 2.6.1.42, 2.6.1.6
   2-Oxoglutarate + L-Valine ⇌ L-Glutamate + 3-Methyl-2-oxobutanoate  (cytosol)
   Genes: kin:AB182_24335

10. Isoleucine Transaminase, EC 2.6.1.42
   L-Isoleucine + 2-Oxoglutarate ⇌ L-Glutamate + 3MOP  (cytosol)
   Genes: kin:AB182_24335

11. BRANCHED-CHAINAMINOTRANSFERLEU-RXN, EC 2.6.1.42, 2.6.1.6, 2.6.1.67
   L-Leucine + 2-Oxoglutarate ⇌ 4MOP + L-Glutamate  (cytosol)
   Genes: kin:AB182_24335

12. 3-methyl-2-oxobutanoate dehydrogenase, 4-Methyl-2-oxopentanoate transforming, EC 1.2.4.4
   TPP + H+ + 4MOP ⇌ 3-Methyl-1-hydroxybutyl-TPP + CO2  (cytosol)
   Genes: stq:Spith_2022

13. 3-methyl-2-oxobutanoate dehydrogenase, 3-Methyl-2-oxopentanoate transforming, EC 1.2.4.4
   TPP + H+ + 3MOP ⇌ 2-Methyl-1-hydroxybutyl-TPP + CO2  (cytosol)
   Genes: stq:Spith_2022

14. 3-methyl-2-oxobutanoate dehydrogenase, EC 1.2.4.4
   TPP + H+ + 3-Methyl-2-oxobutanoate ⇌ CO2 + 2-Methyl-1-hydroxypropyl-TPP  (cytosol)
   Genes: stq:Spith_2022

15. 3-methyl-2-oxobutanoate dehydrogenase, 2-Methyl-1-hydroxypropyl-ThPP transforming, EC 1.2.4.4
   2-Methyl-1-hydroxypropyl-TPP + Lipoamide ⇌ TPP + S-(2-Methylpropionyl)-dihydrolipoamide  (cytosol)
   Genes: stq:Spith_2022